SRR9220328.asm1 (Gibbons-Lab/2021_microbiome_course_data): Glycerophospholipid metabolism
Organism: an organism or community that the file does not name
94 reactions and 15 genes.
The model file names no subsystems; reactions are grouped by the subsystem or pathway that their identifiers have in BiGG, VMH, KEGG or MetaCyc, so a group may be only a fragment of its pathway.

- 2-Acyl-sn-glycero-3-phosphoethanolamine (n-C14:1) + ATP + Tetradecenoate (n-C14:1) -> AMP + Phosphatidylethanolamine (ditetradec-7-enoyl, n-C14:1) + Diphosphate in the cytosol. 2-acyl-glycerophospho-ethanolamine acyltransferase (n-C14:1), no gene assigned.
- Dodecanoyl-ACP (n-C12:0ACP) + H+ + Phosphate -> Acyl carrier protein + Dodecanoly-phosphate (n-C12:0) in the cytosol. Acyl-(acyl carrier protein):phosphate acyltransferase (C12:0), encoded by k141_56_73 or (k141_56_72 and k141_56_73).
- Dodecanoly-phosphate (n-C12:0) + Glycerol 3-phosphate -> 1-dodecanoyl-sn-glycerol 3-phosphate + H+ + Phosphate in the cytosol. Acyl-phosphate:glycerol-3-phosphate acyltransferase (C12:0), encoded by k141_4_45.
- 1-dodecanoyl-sn-glycerol 3-phosphate + Dodecanoyl-ACP (n-C12:0ACP) -> Acyl carrier protein + 1,2-didodecanoyl-sn-glycerol 3-phosphate in the cytosol. 1-tetradecanoyl-sn-glycerol 3-phosphate O-acyltransferase (n-C12:0) (EC 2.3.1.51), no gene assigned.
- CTP + H+ + 1,2-didodecanoyl-sn-glycerol 3-phosphate -> CDP-1,2-didodecanoylglycerol + Diphosphate in the cytosol. CDP-diacylglycerol synthetase (n-C12:0) (EC 2.7.7.41), encoded by k141_47_51.
- CDP-1,2-didodecanoylglycerol + Glycerol 3-phosphate -> CMP + H+ + Phosphatidylglycerophosphate (didodecanoyl, n-C12:0) in the cytosol. Phosphatidylglycerol synthase (n-C12:0) (EC 2.7.8.5), encoded by k141_1_11 or k141_61_84.
- H2O + Phosphatidylglycerophosphate (didodecanoyl, n-C12:0) -> Phosphatidylglycerol (didodecanoyl, n-C12:0) + Phosphate in the cytosol. Phosphatidylglycerol phosphate phosphatase (n-C14:0) (EC 3.1.3.27), no gene assigned.
- H+ + Phosphate + Cis-tetradec-7-enoyl-[acyl-carrier protein] (n-C14:1) -> Acyl carrier protein + Tetradecanoyl-phosphate (n-C14:1) in the cytosol. Acyl-(acyl carrier protein):phosphate acyltransferase (C14:1), encoded by k141_56_73 or (k141_56_72 and k141_56_73).
- Glycerol 3-phosphate + Tetradecanoyl-phosphate (n-C14:1) -> 1-tetradec-7-enoyl-sn-glycerol 3-phosphate + H+ + Phosphate in the cytosol. Acyl-phosphate:glycerol-3-phosphate acyltransferase (C14:1), encoded by k141_4_45.
- 1-tetradec-7-enoyl-sn-glycerol 3-phosphate + Cis-tetradec-7-enoyl-[acyl-carrier protein] (n-C14:1) -> Acyl carrier protein + 1,2-ditetradec-7-enoyl-sn-glycerol 3-phosphate in the cytosol. 1-tetradec-7-enoyl-sn-glycerol 3-phosphate O-acyltransferase (n-C14:1) (EC 2.3.1.51), no gene assigned.
- CTP + H+ + 1,2-ditetradec-7-enoyl-sn-glycerol 3-phosphate -> CDP-1,2-ditetradec-7-enoylglycerol + Diphosphate in the cytosol. CDP-diacylglycerol synthetase (n-C14:1) (EC 2.7.7.41), encoded by k141_47_51.
- CDP-1,2-ditetradec-7-enoylglycerol + Glycerol 3-phosphate -> CMP + H+ + Phosphatidylglycerophosphate (ditetradec-7-enoyl, n-C14:1) in the cytosol. Phosphatidylglycerol synthase (n-C14:1), encoded by k141_1_11 or k141_61_84.
- H2O + Phosphatidylglycerophosphate (ditetradec-7-enoyl, n-C14:1) -> Phosphatidylglycerol (ditetradec-7-enoyl, n-C14:1) + Phosphate in the cytosol. Phosphatidylglycerol phosphate phosphatase (n-C14:1), no gene assigned.
- H+ + Cis-hexadec-9-enoyl-[acyl-carrier protein] (n-C16:1) + Phosphate -> Acyl carrier protein + Hexadecanoyl-phosphate (n-C16:1) in the cytosol. Acyl-(acyl carrier protein):phosphate acyltransferase (C16:1), encoded by k141_56_73 or (k141_56_72 and k141_56_73).
- Glycerol 3-phosphate + Hexadecanoyl-phosphate (n-C16:1) -> 1-hexadec-9-enoyl-sn-glycerol 3-phosphate + H+ + Phosphate in the cytosol. Acyl-phosphate:glycerol-3-phosphate acyltransferase (C16:1), encoded by k141_4_45.
- 1-hexadec-9-enoyl-sn-glycerol 3-phosphate + Cis-hexadec-9-enoyl-[acyl-carrier protein] (n-C16:1) -> Acyl carrier protein + 1,2-dihexadec-9-enoyl-sn-glycerol 3-phosphate in the cytosol. 1-hexadec-7-enoyl-sn-glycerol 3-phosphate O-acyltransferase (n-C16:1) (EC 2.3.1.51), no gene assigned.
- CTP + H+ + 1,2-dihexadec-9-enoyl-sn-glycerol 3-phosphate -> CDP-1,2-dihexadec-9-enoylglycerol + Diphosphate in the cytosol. CDP-diacylglycerol synthetase (n-C16:1) (EC 2.7.7.41), encoded by k141_47_51.
- CDP-1,2-dihexadec-9-enoylglycerol + Glycerol 3-phosphate -> CMP + H+ + Phosphatidylglycerophosphate (dihexadec-9-enoyl, n-C16:1) in the cytosol. Phosphatidylglycerol synthase (n-C16:1) (EC 2.7.8.5), encoded by k141_1_11 or k141_61_84.
- H2O + Phosphatidylglycerophosphate (dihexadec-9-enoyl, n-C16:1) -> Phosphatidylglycerol (dihexadec-9-enoyl, n-C16:1) + Phosphate in the cytosol. Phosphatidylglycerol phosphate phosphatase (n-C16:1) (EC 3.1.3.27), no gene assigned.
- H2O + 1,2-dihexadec-9-enoyl-sn-glycerol 3-phosphate -> 1,2-Diacyl-sn-glycerol (dihexadec-9-enoyl, n-C16:1) + Phosphate in the cytosol. Phosphatidate phosphatase (n-C16:1), encoded by k141_48_15.
- 1,2-Diacyl-sn-glycerol (dihexadec-9-enoyl, n-C16:1) + ATP -> ADP + H+ + 1,2-dihexadec-9-enoyl-sn-glycerol 3-phosphate in the cytosol. Diacylglycerol kinase (n-C16:1), encoded by k141_41_33.
- 1,2-Diacyl-sn-glycerol (ditetradecanoyl, n-C14:0) + ATP -> ADP + H+ + 1,2-ditetradecanoyl-sn-glycerol 3-phosphate in the cytosol. Diacylglycerol kinase (n-C14:0), encoded by k141_41_33.
- CTP + H+ + 1,2-ditetradecanoyl-sn-glycerol 3-phosphate -> CDP-1,2-ditetradecanoylglycerol + Diphosphate in the cytosol. CDP-diacylglycerol synthetase (n-C14:0) (EC 2.7.7.41), encoded by k141_47_51.
- CDP-1,2-ditetradecanoylglycerol + Glycerol 3-phosphate -> CMP + H+ + Phosphatidylglycerophosphate (ditetradecanoyl, n-C14:0) in the cytosol. Phosphatidylglycerol synthase (n-C14:0), encoded by k141_1_11 or k141_61_84.
- H2O + Phosphatidylglycerophosphate (ditetradecanoyl, n-C14:0) -> Phosphatidylglycerol (ditetradecanoyl, n-C14:0) + Phosphate in the cytosol. Phosphatidylglycerol phosphate phosphatase (n-C14:0), no gene assigned.
- 1,2-Diacyl-sn-glycerol (ditetradec-7-enoyl, n-C14:1) + ATP -> ADP + H+ + 1,2-ditetradec-7-enoyl-sn-glycerol 3-phosphate in the cytosol. Diacylglycerol kinase (n-C14:1), encoded by k141_41_33.
- Sn-Glycero-3-phosphocholine + H2O -> Choline + Glycerol 3-phosphate + H+ in the cytosol. Glycerophosphodiester phosphodiesterase (Glycerophosphocholine) (EC 3.1.4.2, 3.1.4.46), encoded by k141_11_168 or k141_47_102.
- Dodecanoyl-ACP (n-C12:0ACP) + Glycerol 3-phosphate -> 1-dodecanoyl-sn-glycerol 3-phosphate + Acyl carrier protein in the cytosol. Glycerol-3-phosphate acyltransferase (C12:0) (EC 2.3.1.15), encoded by k141_56_72 or k141_56_73.
- Glycerol 3-phosphate + Cis-tetradec-7-enoyl-[acyl-carrier protein] (n-C14:1) -> 1-tetradec-7-enoyl-sn-glycerol 3-phosphate + Acyl carrier protein in the cytosol. Glycerol-3-phosphate acyltransferase (C14:1) (EC 2.3.1.15), encoded by k141_56_72.
- Glycerol 3-phosphate + Cis-hexadec-9-enoyl-[acyl-carrier protein] (n-C16:1) -> 1-hexadec-9-enoyl-sn-glycerol 3-phosphate + Acyl carrier protein in the cytosol. Glycerol-3-phosphate acyltransferase (C16:1) (EC 2.3.1.15), encoded by k141_4_45 or k141_56_72 or k141_56_73.
- Dihydroxyacetone phosphate + H+ + NADH <-> Glycerol 3-phosphate + NAD+ in the cytosol. Glycerol 3 phosphate dehydrogenase  NAD (EC 1.1.1.8, 1.1.1.94), encoded by k141_11_7 or k141_64_32.
- Glycerol 3-phosphate + Menaquinone 7 -> Dihydroxyacetone phosphate + Menaquinol 7 in the cytosol. Glycerol 3 phosphate dehydrogenase  menaquinone 7, encoded by k141_1_8.
- CDP-1,2-dihexadecanoylglycerol + Glycerol 3-phosphate -> CMP + H+ + Phosphatidylglycerophosphate (dihexadecanoyl, n-C16:0) in the cytosol. Phosphatidylglycerol synthase (n-C16:0) (EC 2.7.8.5), encoded by k141_1_11 or k141_61_84.
- H2O + Phosphatidylglycerophosphate (dihexadecanoyl, n-C16:0) -> Phosphatidylglycerol (dihexadecanoyl, n-C16:0) + Phosphate in the cytosol. Phosphatidylglycerol phosphate phosphatase (n-C16:0) (EC 3.1.3.27), encoded by k141_48_15.
- 2 Phosphatidylglycerol (dihexadecanoyl, n-C16:0) <-> Cardiolipin (tetrahexadecanoyl, n-C16:0) + Glycerol in the cytosol. Cardiolipin synthase (n-C16:0), encoded by k141_11_20.
- CDP-1,2-dihexadecanoylglycerol + Phosphatidylglycerol (dihexadecanoyl, n-C16:0) <-> Cardiolipin (tetrahexadecanoyl, n-C16:0) + CMP + H+ in the cytosol. CLS, no gene assigned.
- CDP-1,2-dioctadecanoylglycerol + Glycerol 3-phosphate -> CMP + H+ + Phosphatidylglycerophosphate (dioctadecanoyl, n-C18:0) in the cytosol. Phosphatidylglycerol synthase (n-C18:0) (EC 2.7.8.5), encoded by k141_1_11 or k141_61_84.
- H2O + Phosphatidylglycerophosphate (dioctadecanoyl, n-C18:0) -> Phosphatidylglycerol (dioctadecanoyl, n-C18:0) + Phosphate in the cytosol. Phosphatidylglycerol phosphate phosphatase (n-C18:0) (EC 3.1.3.27), no gene assigned.
- CDP-1,2-dioctadec-11-enoylglycerol + Glycerol 3-phosphate -> CMP + H+ + Phosphatidylglycerophosphate (dioctadec-11-enoyl, n-C18:1) in the cytosol. Phosphatidylglycerol synthase (n-C18:1) (EC 2.7.8.5), encoded by k141_1_11 or k141_61_84.
- H2O + Phosphatidylglycerophosphate (dioctadec-11-enoyl, n-C18:1) -> Phosphatidylglycerol (dioctadec-11-enoyl, n-C18:1) + Phosphate in the cytosol. Phosphatidylglycerol phosphate phosphatase (n-C18:1) (EC 3.1.3.27), no gene assigned.
- Sn-Glycero-3-phosphocholine + H2O -> Choline + Glycerol 3-phosphate + H+ in the periplasm. Glycerophosphodiester phosphodiesterase (Glycerophosphocholine) (EC 3.1.4.2, 3.1.4.46), encoded by k141_11_168.
- Sn-Glycero-3-phosphoethanolamine + H2O -> Ethanolamine + Glycerol 3-phosphate + H+ in the cytosol. Glycerophosphodiester phosphodiesterase (Glycerophosphoethanolamine) (EC 3.1.4.2, 3.1.4.46), encoded by k141_11_168 or k141_47_102.
- Sn-Glycero-3-phosphoethanolamine + H2O -> Ethanolamine + Glycerol 3-phosphate + H+ in the periplasm. Glycerophosphodiester phosphodiesterase (Glycerophosphoethanolamine) (EC 3.1.4.2, 3.1.4.46), encoded by k141_11_168.
- Glycerophosphoserine + H2O -> Glycerol 3-phosphate + H+ + L-Serine in the cytosol. Glycerophosphodiester phosphodiesterase (Glycerophosphoserine) (EC 3.1.4.46), encoded by k141_11_168 or k141_47_102.
- Glycerophosphoserine + H2O -> Glycerol 3-phosphate + H+ + L-Serine in the periplasm. Glycerophosphodiester phosphodiesterase (Glycerophosphoserine) (EC 3.1.4.46), encoded by k141_11_168.
- Glycerophosphoglycerol + H2O -> Glycerol 3-phosphate + Glycerol + H+ in the cytosol. Glycerophosphodiester phosphodiesterase (Glycerophosphoglycerol) (EC 3.1.4.46), encoded by k141_11_168 or k141_47_102.
- Glycerophosphoglycerol + H2O -> Glycerol 3-phosphate + Glycerol + H+ in the periplasm. Glycerophosphodiester phosphodiesterase (Glycerophosphoglycerol) (EC 3.1.4.46), encoded by k141_11_168.
- 2 Phosphatidylglycerol (didodecanoyl, n-C12:0) <-> Cardiolipin (tetradodecanoyl, n-C12:0) + Glycerol in the periplasm. Cardiolipin synthase (periplasmic, n-C12:0), encoded by k141_10_43 or k141_11_20.
- Cardiolipin (tetradodecanoyl, n-C12:0) + H2O -> H+ + 1,2-didodecanoyl-sn-glycerol 3-phosphate + Phosphatidylglycerol (didodecanoyl, n-C12:0) in the periplasm. Cardiolipin hydrolase (periplasm, n-C12:0), no gene assigned.
- H2O + 1,2-didodecanoyl-sn-glycerol 3-phosphate -> 2-dodecanoyl-sn-glycerol 3-phosphate + Dodecanoate (n-C12:0) in the periplasm. Phospholipase A1 (phosphatidate, n-C12:0) (periplasm) (EC 3.1.1.32), no gene assigned.
- 2 Phosphatidylglycerol (ditetradecanoyl, n-C14:0) <-> Cardiolipin (tetratetradecanoyl, n-C14:0) + Glycerol in the periplasm. Cardiolipin synthase (periplasmic, n-C14:0), encoded by k141_10_43 or k141_11_20.
- Cardiolipin (tetratetradecanoyl, n-C14:0) + H2O -> H+ + 1,2-ditetradecanoyl-sn-glycerol 3-phosphate + Phosphatidylglycerol (ditetradecanoyl, n-C14:0) in the periplasm. Cardiolipin hydrolase (periplasm, n-C14:0), no gene assigned.
- H2O + 1,2-ditetradecanoyl-sn-glycerol 3-phosphate -> 1,2-Diacyl-sn-glycerol (ditetradecanoyl, n-C14:0) + Phosphate in the periplasm. Phosphatidate phosphatase (periplasmic, n-C14:0), no gene assigned.
- 2 Phosphatidylglycerol (ditetradec-7-enoyl, n-C14:1) <-> Cardiolipin (tetratetradec-7-enoyl, n-C14:1) + Glycerol in the periplasm. Cardiolipin synthase (periplasmic, n-C14:1), encoded by k141_10_43 or k141_11_20.
- Cardiolipin (tetratetradec-7-enoyl, n-C14:1) + H2O -> H+ + 1,2-ditetradec-7-enoyl-sn-glycerol 3-phosphate + Phosphatidylglycerol (ditetradec-7-enoyl, n-C14:1) in the periplasm. Cardiolipin hydrolase (periplasm, n-C14:1), no gene assigned.
- H2O + 1,2-ditetradec-7-enoyl-sn-glycerol 3-phosphate -> 1,2-Diacyl-sn-glycerol (ditetradec-7-enoyl, n-C14:1) + Phosphate in the periplasm. Phosphatidate phosphatase (periplasmic, n-C14:1), no gene assigned.
- H2O + 1,2-ditetradec-7-enoyl-sn-glycerol 3-phosphate -> 1-tetradec-7-enoyl-sn-glycerol 3-phosphate + H+ + Tetradecenoate (n-C14:1) in the periplasm. Phospholipase A2 (phosphatidate, n-C14:1) (periplasm) (EC 3.1.1.4), no gene assigned.
- 1-tetradec-7-enoyl-sn-glycerol 3-phosphate + H2O -> Glycerol 3-phosphate + H+ + Tetradecenoate (n-C14:1) in the periplasm. Lysophospholipase L1 (2-acylglycerophosphotidate, n-C14:1) (periplasm) (EC 3.1.1.5), no gene assigned.
- 2 Phosphatidylglycerol (dihexadecanoyl, n-C16:0) <-> Cardiolipin (tetrahexadecanoyl, n-C16:0) + Glycerol in the periplasm. Cardiolipin synthase (periplasmic, n-C16:0), encoded by k141_10_43 or k141_11_20.
- Cardiolipin (tetrahexadecanoyl, n-C16:0) + H2O -> H+ + 1,2-dihexadecanoyl-sn-glycerol 3-phosphate + Phosphatidylglycerol (dihexadecanoyl, n-C16:0) in the periplasm. Cardiolipin hydrolase (periplasm, n-C16:0), no gene assigned.
- H2O + 1,2-dihexadecanoyl-sn-glycerol 3-phosphate -> 1,2-Diacyl-sn-glycerol (dihexadecanoyl, n-C16:0) + Phosphate in the periplasm. Phosphatidate phosphatase (periplasmic, n-C16:0) (EC 3.1.3.4), no gene assigned.
- 2 Phosphatidylglycerol (dihexadec-9-enoyl, n-C16:1) <-> Cardiolipin (tetrahexadec-9-enoyl, n-C16:1) + Glycerol in the periplasm. Cardiolipin synthase (periplasmic, n-C16:1), encoded by k141_10_43 or k141_11_20.
- Cardiolipin (tetrahexadec-9-enoyl, n-C16:1) + H2O -> H+ + 1,2-dihexadec-9-enoyl-sn-glycerol 3-phosphate + Phosphatidylglycerol (dihexadec-9-enoyl, n-C16:1) in the periplasm. Cardiolipin hydrolase (periplasm, n-C16:1), no gene assigned.
- H2O + 1,2-dihexadec-9-enoyl-sn-glycerol 3-phosphate -> 1,2-Diacyl-sn-glycerol (dihexadec-9-enoyl, n-C16:1) + Phosphate in the periplasm. Phosphatidate phosphatase (periplasmic, n-C16:1), no gene assigned.
- H2O + 1,2-dihexadec-9-enoyl-sn-glycerol 3-phosphate -> 1-hexadec-9-enoyl-sn-glycerol 3-phosphate + H+ + Hexadecenoate (n-C16:1) in the periplasm. Phospholipase A2 (phosphatidate, n-C16:1) (periplasm), no gene assigned.
- 1-hexadec-9-enoyl-sn-glycerol 3-phosphate + H2O -> Glycerol 3-phosphate + H+ + Hexadecenoate (n-C16:1) in the periplasm. Lysophospholipase L1 (2-acylglycerophosphotidate, n-C16:1) (periplasm), no gene assigned.
- 2 Phosphatidylglycerol (dioctadecanoyl, n-C18:0) <-> Cardiolipin (tetraoctadecanoyl, n-C18:0) + Glycerol in the periplasm. Cardiolipin synthase (periplasmic, n-C18:0), encoded by k141_10_43 or k141_11_20.
- Cardiolipin (tetraoctadecanoyl, n-C18:0) + H2O -> H+ + 1,2-dioctadecanoyl-sn-glycerol 3-phosphate + Phosphatidylglycerol (dioctadecanoyl, n-C18:0) in the periplasm. Cardiolipin hydrolase (periplasm, n-C18:0), no gene assigned.
- H2O + 1,2-dioctadecanoyl-sn-glycerol 3-phosphate -> 1,2-Diacyl-sn-glycerol (dioctadecanoyl, n-C18:0) + Phosphate in the periplasm. Phosphatidate phosphatase (periplasmic, n-C18:0), no gene assigned.
- 2 Phosphatidylglycerol (dioctadec-11-enoyl, n-C18:1) <-> Cardiolipin (tetraoctadec-11-enoyl, n-C18:1) + Glycerol in the periplasm. Cardiolipin synthase (periplasmic, n-C18:1), encoded by k141_10_43 or k141_11_20.
- Cardiolipin (tetraoctadec-11-enoyl, n-C18:1) + H2O -> H+ + 1,2-dioctadec-11-enoyl-sn-glycerol 3-phosphate + Phosphatidylglycerol (dioctadec-11-enoyl, n-C18:1) in the periplasm. Cardiolipin hydrolase (periplasm, n-C18:1), no gene assigned.
- H2O + 1,2-dioctadec-11-enoyl-sn-glycerol 3-phosphate -> 1,2-Diacyl-sn-glycerol (dioctadec-11-enoyl, n-C18:1) + Phosphate in the periplasm. Phosphatidate phosphatase (periplasmic, n-C18:1), no gene assigned.
- Sn-Glycero-3-phospho-1-inositol + H2O -> Glycerol 3-phosphate + H+ + Myo-Inositol in the cytosol. Glycerophosphodiester phosphodiesterase (Glycerophosphoinositol) (EC 3.1.4.44), encoded by k141_11_168 or k141_47_102.
- Sn-Glycero-3-phospho-1-inositol + H2O -> Glycerol 3-phosphate + H+ + Myo-Inositol in the periplasm. Glycerophosphodiester phosphodiesterase (Glycerophosphoinositol) (EC 3.1.4.44), encoded by k141_11_168.
- 2-dodecanoyl-sn-glycerol 3-phosphate + H2O -> Dodecanoate (n-C12:0) + Glycerol 3-phosphate + 2 H+ in the cytosol. Lysophospholipase L2 (2-acylglycerophosphotidate, n-C12:0) (EC 3.1.1.5), no gene assigned.
- 2-Acyl-sn-glycero-3-phosphoethanolamine (n-C12:0) + ATP + Dodecanoate (n-C12:0) -> AMP + Phosphatidylethanolamine (didodecanoyl, n-C12:0) + Diphosphate in the cytosol. 2-acyl-glycerophospho-ethanolamine acyltransferase (n-C12:0), no gene assigned.
- H2O + Phosphatidylglycerophosphate (didodecanoyl, n-C12:0) -> Phosphatidylglycerol (didodecanoyl, n-C12:0) + Phosphate in the periplasm. Phosphatidylglycerol phosphate phosphatase (periplasm, n-C14:0) (EC 3.1.3.27), no gene assigned.
- H2O + Phosphatidylglycerophosphate (ditetradecanoyl, n-C14:0) -> Phosphatidylglycerol (ditetradecanoyl, n-C14:0) + Phosphate in the periplasm. Phosphatidylglycerol phosphate phosphatase (periplasm, n-C14:0), no gene assigned.
- H2O + Phosphatidylglycerophosphate (ditetradec-7-enoyl, n-C14:1) -> Phosphatidylglycerol (ditetradec-7-enoyl, n-C14:1) + Phosphate in the periplasm. Phosphatidylglycerol phosphate phosphatase (periplasm, n-C14:1), no gene assigned.
- H2O + Phosphatidylglycerophosphate (dihexadecanoyl, n-C16:0) -> Phosphatidylglycerol (dihexadecanoyl, n-C16:0) + Phosphate in the periplasm. Phosphatidylglycerol phosphate phosphatase (periplasm, n-C16:0) (EC 3.1.3.27), no gene assigned.
- H2O + Phosphatidylglycerophosphate (dihexadec-9-enoyl, n-C16:1) -> Phosphatidylglycerol (dihexadec-9-enoyl, n-C16:1) + Phosphate in the periplasm. Phosphatidylglycerol phosphate phosphatase (periplasm, n-C16:1) (EC 3.1.3.27), no gene assigned.
- H2O + Phosphatidylglycerophosphate (dioctadecanoyl, n-C18:0) -> Phosphatidylglycerol (dioctadecanoyl, n-C18:0) + Phosphate in the periplasm. Phosphatidylglycerol phosphate phosphatase (periplasm, n-C18:0) (EC 3.1.3.27), no gene assigned.
- H2O + Phosphatidylglycerophosphate (dioctadec-11-enoyl, n-C18:1) -> Phosphatidylglycerol (dioctadec-11-enoyl, n-C18:1) + Phosphate in the periplasm. Phosphatidylglycerol phosphate phosphatase (periplasm, n-C18:1) (EC 3.1.3.27), no gene assigned.
- H2O + Phosphatidylethanolamine (didodecanoyl, n-C12:0) -> 2-Acyl-sn-glycero-3-phosphoethanolamine (n-C12:0) + Dodecanoate (n-C12:0) + H+ in the periplasm. Phospholipase A1 (phosphatidylethanolamine, n-C12:0) (periplasm), no gene assigned.
- H2O + Phosphatidylethanolamine (ditetradec-7-enoyl, n-C14:1) -> 2-Acyl-sn-glycero-3-phosphoethanolamine (n-C14:1) + H+ + Tetradecenoate (n-C14:1) in the periplasm. Phospholipase A1 (phosphatidylethanolamine, n-C14:1) (periplasm), no gene assigned.
- 1,2-Diacyl-sn-glycerol (dihexadecanoyl, n-C16:0) + ATP -> ADP + H+ + 1,2-dihexadecanoyl-sn-glycerol 3-phosphate in the cytosol. Diacylglycerol kinase (n-C16:0) (EC 2.7.1.107), encoded by k141_41_33.
- CTP + H+ + 1,2-dihexadecanoyl-sn-glycerol 3-phosphate -> CDP-1,2-dihexadecanoylglycerol + Diphosphate in the cytosol. CDP-diacylglycerol synthetase (n-C16:0) (EC 2.7.7.41), encoded by k141_47_51.
- H2O + 1,2-dihexadecanoyl-sn-glycerol 3-phosphate -> 1,2-Diacyl-sn-glycerol (dihexadecanoyl, n-C16:0) + Phosphate in the cytosol. Phosphatidate phosphatase (n-C16:0) (EC 3.1.3.4), encoded by k141_48_15.
- 1,2-Diacyl-sn-glycerol (dioctadecanoyl, n-C18:0) + ATP -> ADP + H+ + 1,2-dioctadecanoyl-sn-glycerol 3-phosphate in the cytosol. Diacylglycerol kinase (n-C18:0), encoded by k141_41_33.
- CTP + H+ + 1,2-dioctadecanoyl-sn-glycerol 3-phosphate -> CDP-1,2-dioctadecanoylglycerol + Diphosphate in the cytosol. CDP-diacylglycerol synthetase (n-C18:0) (EC 2.7.7.41), encoded by k141_47_51.
- H2O + 1,2-dioctadecanoyl-sn-glycerol 3-phosphate -> 1,2-Diacyl-sn-glycerol (dioctadecanoyl, n-C18:0) + Phosphate in the cytosol. Phosphatidate phosphatase (n-C18:0), encoded by k141_48_15.
- 1,2-Diacyl-sn-glycerol (dioctadec-11-enoyl, n-C18:1) + ATP -> ADP + H+ + 1,2-dioctadec-11-enoyl-sn-glycerol 3-phosphate in the cytosol. Diacylglycerol kinase (n-C18:1), encoded by k141_41_33.
- CTP + H+ + 1,2-dioctadec-11-enoyl-sn-glycerol 3-phosphate -> CDP-1,2-dioctadec-11-enoylglycerol + Diphosphate in the cytosol. CDP-diacylglycerol synthetase (n-C18:1) (EC 2.7.7.41), encoded by k141_47_51.
- H2O + 1,2-dioctadec-11-enoyl-sn-glycerol 3-phosphate -> 1,2-Diacyl-sn-glycerol (dioctadec-11-enoyl, n-C18:1) + Phosphate in the cytosol. Phosphatidate phosphatase (n-C18:1), encoded by k141_48_15.

Genes: k141_56_73, k141_56_72, k141_4_45, k141_10_43, k141_11_20, k141_41_33, k141_47_51, k141_11_7, k141_64_32, k141_1_8, k141_11_168, k141_47_102, k141_48_15, k141_1_11, k141_61_84